A KEGG organism pathway
Organism: Caulobacter vibrioides CB15 (Prokaryotes > Bacteria > Alphaproteobacteria > Caulobacter)
The steps and any description are KEGG's general ones. This genome's genes are matched to them by orthology.

Reactions:
* L-Glutamate => 2-Oxoglutarate. L-Glutamate + NAD+ + H2O <=> 2-Oxoglutarate + Ammonia + NADH + H+ (R00243, EC 1.4.1.2). Catalysed by glutamate dehydrogenase: CC_0088.
* Taurine => 5-L-Glutamyl-taurine. (5-L-Glutamyl)-peptide + Taurine <=> Peptide + 5-L-Glutamyl-taurine (R01687, EC 2.3.2.2). Catalysed by gamma-glutamyltranspeptidase / glutathione hydrolase: CC_0984, CC_0104, CC_0531.
* L-Alanine <=> Pyruvate. L-Alanine + NAD+ + H2O <=> Pyruvate + Ammonia + NADH + H+ (R00396, EC 1.4.1.1). Catalysed by alanine dehydrogenase: CC_3574.

The pathway described above: Taurine and hypotaurine metabolism - Caulobacter vibrioides CB15
KEGG pathway ccr00430
Class: Metabolism > Metabolism of other amino acids
